One subsystem of AGORA2 Lactococcus garvieae Lg2, a genome-scale metabolic model of Lactococcus garvieae Lg2, version 2.01: 11 reactions and 13 genes.
Reactions are grouped by the subsystem they have in other AGORA2 strains.

- N6-(1,2-Dicarboxyethyl)-AMP <-> AMP + Fumarate in the cytoplasm. adenylsuccinate lyase (EC 4.3.2.2), encoded by LCGL_RS12835 or WP_014570953.1 or LCGL_RS12835 or WP_014570953.1. Rhea 16856; KEGG R01083; MetaNetX MNXR95493.
- (S)-2-[5-Amino-1-(5-phospho-D-ribosyl)imidazole-4-carboxamido]succinate <-> 5-Amino-1-(5-Phospho-D-ribosyl)imidazole-4-carboxamide + Fumarate in the cytoplasm. adenylosuccinate lyase (EC 4.3.2.2), encoded by WP_014570953.1 or LCGL_RS12835 or WP_014570953.1 or LCGL_RS12835. MetaNetX MNXR95494.
- 10-Formyltetrahydrofolate + 5-Amino-1-(5-Phospho-D-ribosyl)imidazole-4-carboxamide <-> 5-Formamido-1-(5-phospho-D-ribosyl)imidazole-4-carboxamide + 5,6,7,8-Tetrahydrofolate in the cytoplasm. Phosphoribosylaminoimidazolecarboxamide Formyltransferase (EC 2.1.2.3), encoded by 420890.5.1186_12.peg. Rhea 22195; KEGG R04560; MetaNetX MNXR95639.
- Water + IMP <-> 5-Formamido-1-(5-phospho-D-ribosyl)imidazole-4-carboxamide in the cytoplasm. IMP Cyclohydrolase (EC 2.1.2.3, 3.5.4.10), encoded by 420890.5.1186_12.peg. Rhea 18448; KEGG R01127; MetaNetX MNXR100783.
- L-glutamine + Water + 5-Phospho-alpha-D-ribose 1-diphosphate -> L-glutamate + Diphosphate + 5-Phospho-beta-D-ribosylamine in the cytoplasm. Glutamine Phosphoribosyldiphosphate Amidotransferase (EC 2.4.2.14), encoded by 420890.5.1189.peg. Rhea 14908; KEGG R01072; MetaNetX MNXR100287.
- ATP + Glycine + 5-Phospho-beta-D-ribosylamine -> ADP + N1-(5-Phospho-D-ribosyl)glycinamide + proton + hydrogenphosphate in the cytoplasm. phosphoribosylglycinamide synthetase (EC 6.3.4.13), encoded by 420890.5.1180.peg. MetaNetX MNXR69784.
- 10-Formyltetrahydrofolate + N1-(5-Phospho-D-ribosyl)glycinamide -> N2-Formyl-N1-(5-phospho-D-ribosyl)glycinamide + proton + 5,6,7,8-Tetrahydrofolate in the cytoplasm. phosphoribosylglycinamide formyltransferase, irreversible (EC 2.1.2.2), encoded by 420890.5.1187_3.peg. MetaNetX MNXR2551.
- ATP + N2-Formyl-N1-(5-phospho-D-ribosyl)glycinamide + L-glutamine + Water -> ADP + 2-(Formamido)-N1-(5-phospho-D-ribosyl)acetamidine + L-glutamate + proton + hydrogenphosphate in the cytoplasm. Phosphoribosylformylglycinamidine Synthase (EC 6.3.5.3), encoded by 420890.5.1190_5.peg or 420890.5.1191_6.peg or 420890.5.1192_7.peg. MetaNetX MNXR103165.
- ATP + 2-(Formamido)-N1-(5-phospho-D-ribosyl)acetamidine -> ADP + 5-amino-1-(5-phospho-D-ribosyl)imidazole + 2 proton + hydrogenphosphate in the cytoplasm. phosphoribosylaminoimidazole synthase (EC 6.3.3.1), encoded by 420890.5.1188_8.peg. MetaNetX MNXR103157.
- 5-amino-1-(5-phospho-D-ribosyl)imidazole + ATP + Bicarbonate -> 5-amino-1-(5-phospho-D-ribosyl)imidazole-4-carboxylate + ADP + proton + hydrogenphosphate in the cytoplasm. Phosphoribosylaminoimidazole carboxylase (EC 4.1.1.21), encoded by 420890.5.1178_9.peg or 420890.5.1179_22.peg. MetaNetX MNXR79878.
- 5-amino-1-(5-phospho-D-ribosyl)imidazole-4-carboxylate + L-aspartate + ATP -> (S)-2-[5-Amino-1-(5-phospho-D-ribosyl)imidazole-4-carboxamido]succinate + ADP + proton + hydrogenphosphate in the cytoplasm. phosphoribosylaminoimidazolesuccinocarboxamide synthase (EC 6.3.2.6), encoded by 420890.5.1193_10.peg. MetaNetX MNXR103158.

Subsystem: Purine synthesis